Dioxin degradation in Staphylococcus pseudintermedius (strain HKU10-03)
Subsystem of Path2Models BMID000000140548, a genome-scale metabolic model of Staphylococcus pseudintermedius (strain HKU10-03). It holds 3 reactions and 2 genes.
The model assigns no subsystems; reactions are grouped by the KEGG pathway of their KEGG reaction, so a group may be only a fragment of its pathway. Arrows are two-way because the pipeline did not curate directions.

reaction | equation | compartment | EC | gene rule | PMID
acetaldehyde:NAD+ oxidoreductase (CoA-acetylating) | H(+) + NADH(2-) + acetyl-CoA(4-) <=> CoA + acetaldehyde + NAD(+) | intracellular | 1.2.1.10 | - | -
salicylate,NADH:oxygen oxidoreductase (1-hydroxylating, decarboxylating) | 2 H(+) + NADH(2-) + salicylate + dioxygen <=> CO(2) + catechol + H2O + NAD(+) | intracellular | 1.14.13.1 | MetaCyc_GH0P_2043_MONOMER | -
R03966 | (3E)-2-oxohex-3-enedioate <=> (3E)-2-oxohex-3-enedioate | intracellular | 5.3.2.-, 5.3.2.6 | SPSINT_1092 | -